A KEGG organism pathway
Organism: Mycoplasmoides genitalium M6320 (Prokaryotes > Bacteria > Mycoplasmatota > Mycoplasmoides)
Projected from a reference pathway through KEGG orthologs, so not all of it need apply to this organism.

## Reaction sequence 1
1) Glycerone phosphate <=> D-Glyceraldehyde 3-phosphate. D-Glyceraldehyde 3-phosphate <=> Glycerone phosphate (R01015, EC 5.3.1.1). Catalysed by triosephosphate isomerase (TIM): CM1_02585.
2) D-Glyceraldehyde 3-phosphate <=> 3-Phospho-D-glyceroyl phosphate. D-Glyceraldehyde 3-phosphate + Orthophosphate + NAD+ <=> 3-Phospho-D-glyceroyl phosphate + NADH + H+ (R01061, EC 1.2.1.12). Catalysed by glyceraldehyde 3-phosphate dehydrogenase (phosphorylating): CM1_01825.
3) 3-Phospho-D-glyceroyl phosphate <=> 3-Phospho-D-glycerate. ATP + 3-Phospho-D-glycerate <=> ADP + 3-Phospho-D-glyceroyl phosphate (R01512, EC 2.7.2.3). Catalysed by phosphoglycerate kinase: pgk (CM1_01820).
4) 3-Phospho-D-glycerate <=> 2-Phospho-D-glycerate. 2-Phospho-D-glycerate <=> 3-Phospho-D-glycerate (R01518, EC 5.4.2.12). Catalysed by 2,3-bisphosphoglycerate-independent phosphoglycerate mutase: CM1_02580.
5) 2-Phospho-D-glycerate <=> Phosphoenolpyruvate. 2-Phospho-D-glycerate <=> Phosphoenolpyruvate + H2O (R00658, EC 4.2.1.11). Catalysed by enolase 1/2/3: eno (CM1_02465).
6) Phosphoenolpyruvate => Pyruvate. ATP + Pyruvate <=> ADP + Phosphoenolpyruvate (R00200, EC 2.7.1.40). Catalysed by pyruvate kinase: CM1_01285.

## Reaction sequence 2
1) Acetyl-CoA <=> Acetyl phosphate. Acetyl-CoA + Orthophosphate <=> CoA + Acetyl phosphate (R00230, EC 2.3.1.8). Catalysed by phosphate acetyltransferase: eutD (CM1_01815).
2) Acetyl phosphate <=> Acetate. ATP + Acetate <=> ADP + Acetyl phosphate (R00315, EC 2.7.2.1). Catalysed by acetate kinase: CM1_02170.

## Reaction sequence 3 (genes listed for only part of it)
1) alpha-D-Glucose => alpha-D-Glucose 6-phosphate. Reaction R01786 or R02189 or R09085. No gene is listed for this step.
2) alpha-D-Glucose 6-phosphate <=> D-Fructose 6-phosphate (R13199, EC 5.3.1.9). Catalysed by glucose-6-phosphate isomerase: CM1_00640.
3) D-Fructose 6-phosphate => D-Fructose 1,6-bisphosphate. ATP + D-Fructose 6-phosphate <=> ADP + D-Fructose 1,6-bisphosphate (R00756, EC 2.7.1.11). Catalysed by 6-phosphofructokinase 1: CM1_01280.
4) D-Fructose 1,6-bisphosphate <=> Glycerone phosphate + D-Glyceraldehyde 3-phosphate (R01068, EC 4.1.2.13). Catalysed by fructose-bisphosphate aldolase, class II: CM1_00105.
5) Glycerone phosphate <=> D-Glyceraldehyde 3-phosphate. Reaction R01015 (CM1_02585), as in step 1 of reaction sequence 1.
6) D-Glyceraldehyde 3-phosphate <=> 3-Phospho-D-glyceroyl phosphate. Reaction R01061 (CM1_01825), as in step 2 of reaction sequence 1.
7) 3-Phospho-D-glyceroyl phosphate <=> 3-Phospho-D-glycerate. Reaction R01512 (pgk), as in step 3 of reaction sequence 1.
8) 3-Phospho-D-glycerate <=> 2-Phospho-D-glycerate. Reaction R01518 (CM1_02580), as in step 4 of reaction sequence 1.
9) 2-Phospho-D-glycerate <=> Phosphoenolpyruvate. Reaction R00658 (eno), as in step 5 of reaction sequence 1.
10) Phosphoenolpyruvate => Pyruvate. Reaction R00200 (CM1_01285), as in step 6 of reaction sequence 1.

## Reaction sequence 4 (genes listed for only part of it)
1) CO2 + D-Ribulose 1,5-bisphosphate => 3-Phospho-D-glycerate. Reaction R00024. No gene is listed for this step.
2) 3-Phospho-D-glycerate <=> 3-Phospho-D-glyceroyl phosphate. Reaction R01512 (pgk), as in step 3 of reaction sequence 1.
3) 3-Phospho-D-glyceroyl phosphate <=> D-Glyceraldehyde 3-phosphate. Reaction R01061 (CM1_01825), as in step 2 of reaction sequence 1.
4) D-Glyceraldehyde 3-phosphate <=> Glycerone phosphate. Reaction R01015 (CM1_02585), as in step 1 of reaction sequence 1.
5) D-Glyceraldehyde 3-phosphate + Glycerone phosphate <=> D-Fructose 1,6-bisphosphate. Reaction R01068 (CM1_00105), as in step 4 of reaction sequence 3.
6) D-Fructose 1,6-bisphosphate => D-Fructose 6-phosphate. Reaction R00762. No gene is listed for this step.
7) D-Fructose 6-phosphate + D-Glyceraldehyde 3-phosphate <=> D-Erythrose 4-phosphate + D-Xylulose 5-phosphate (R01067, EC 2.2.1.1). Catalysed by transketolase: CM1_00345.
8) D-Erythrose 4-phosphate + Glycerone phosphate => Sedoheptulose 1,7-bisphosphate. Sedoheptulose 1,7-bisphosphate <=> Glycerone phosphate + D-Erythrose 4-phosphate (R01829, EC 4.1.2.13). Catalysed by fructose-bisphosphate aldolase, class II: CM1_00105.
9) From the product of step 7: D-Erythrose 4-phosphate + D-Fructose 6-phosphate <=> Sedoheptulose 7-phosphate + D-Glyceraldehyde 3-phosphate. Reaction R08575. No gene is listed for this step.
10) From the product of step 8: Sedoheptulose 1,7-bisphosphate => Sedoheptulose 7-phosphate. Reaction R01845. No gene is listed for this step.
11) Sedoheptulose 7-phosphate + D-Glyceraldehyde 3-phosphate <=> D-Ribose 5-phosphate + D-Xylulose 5-phosphate (R01641, EC 2.2.1.1). Catalysed by transketolase: CM1_00345.
12) D-Ribose 5-phosphate <=> D-Ribulose 5-phosphate (R01056, EC 5.3.1.6). Catalysed by ribose 5-phosphate isomerase B: CM1_02410.
13) From the product of step 11: D-Xylulose 5-phosphate <=> D-Ribulose 5-phosphate. D-Ribulose 5-phosphate <=> D-Xylulose 5-phosphate (R01529, EC 5.1.3.1). Catalysed by ribulose-phosphate 3-epimerase: CM1_00645.
14) D-Ribulose 5-phosphate => D-Ribulose 1,5-bisphosphate. Reaction R01523. No gene is listed for this step.

## Further reactions
* Glycine => L-Serine. 5,10-Methylenetetrahydrofolate + Glycine + H2O <=> Tetrahydrofolate + L-Serine (R00945, EC 2.1.2.1). Catalysed by glycine hydroxymethyltransferase: glyA (CM1_02395).
* 10-Formyltetrahydrofolate => 5,10-Methenyltetrahydrofolate. 5,10-Methenyltetrahydrofolate + H2O <=> 10-Formyltetrahydrofolate + H+ (R01655, EC 3.5.4.9). Catalysed by methylenetetrahydrofolate dehydrogenase (NADP+) / methenyltetrahydrofolate cyclohydrolase: CM1_00065.
* 5,10-Methenyltetrahydrofolate => 5,10-Methylenetetrahydrofolate. 5,10-Methylenetetrahydrofolate + NADP+ <=> 5,10-Methenyltetrahydrofolate + NADPH (R01220, EC 1.5.1.5). Catalysed by methylenetetrahydrofolate dehydrogenase (NADP+) / methenyltetrahydrofolate cyclohydrolase: CM1_00065.
* D-Ribose 5-phosphate <=> 5-Phospho-alpha-D-ribose 1-diphosphate. ATP + D-Ribose 5-phosphate <=> AMP + 5-Phospho-alpha-D-ribose 1-diphosphate (R01049, EC 2.7.6.1). Catalysed by ribose-phosphate pyrophosphokinase: CM1_00300.
* Pyruvate => Acetyl-CoA. Pyruvate + CoA + NAD+ <=> Acetyl-CoA + CO2 + NADH + H+ (R00209, EC 1.2.1.104). Catalysed by pyruvate dehydrogenase E1 component subunit alpha: CM1_01655; pyruvate dehydrogenase E1 component subunit beta: CM1_01650; pyruvate dehydrogenase E2 component (dihydrolipoyllysine-residue acetyltransferase): CM1_01645.
* alpha-D-Glucose 6-phosphate <=> beta-D-Fructose 6-phosphate (R02740, EC 5.3.1.9). Catalysed by glucose-6-phosphate isomerase: CM1_00640.

This pathway is Carbon metabolism - Mycoplasmoides genitalium M6320.
KEGG pathway mgx01200
Class: Pathway map

Carbon metabolism is the most basic aspect of life. This map presents an overall view of central carbon metabolism, where the number of carbons is shown for each compound denoted by a circle, excluding a cofactor (CoA, CoM, THF, or THMPT) that is replaced by an asterisk. The map contains carbon utilization pathways of glycolysis (map00010), pentose phosphate pathway (map00030), and citrate cycle (map00020), and six known carbon fixation pathways (map00710 and map00720) as well as some pathways of methane metabolism (map00680). The six carbon fixation pathways are: (1) reductive pentose phosphate cycle (Calvin cycle) in plants and cyanobacteria that perform oxygenic photosynthesis, (2) reductive citrate cycle in photosynthetic green sulfur bacteria and some chemolithoautotrophs, (3) 3-hydroxypropionate bi-cycle in photosynthetic green nonsulfur bacteria, two variants of 4-hydroxybutyrate pathways in Crenarchaeota called (4) hydroxypropionate-hydroxybutyrate cycle and (5) dicarboxylate-hydroxybutyrate cycle, and (6) reductive acetyl-CoA pathway in methanogenic bacteria.

## Modules complete in this genome
* Glycolysis, core module involving three-carbon compounds (M00002)
* PRPP biosynthesis, ribose-5P => PRPP (M00005)
* Phosphate acetyltransferase-acetate kinase pathway, acetyl-CoA => acetate (M00579)
